One subsystem of 1717.381 (emmamglass/ProbioticsAndWomensHealth), a genome-scale metabolic model of Corynebacterium diphtheriae: 10 reactions and 10 genes.
The model file names no subsystems; reactions are grouped by the subsystem or pathway that their identifiers have in BiGG, VMH, KEGG or MetaCyc, so a group may be only a fragment of its pathway.
Gene identifiers with a prefix, such as lrn:CMV25_05740, appear to be sequence matches in KEGG and can belong to other species.

- 5-Amino-6--5-phosphoribitylaminouracil + H2O => Phosphate + 4--1-D-Ribitylamino-5-aminouracil in the cytosol. 5-amino-6-(5-phosphoribitylamino)uracil phosphatase (EC 3.1.3.-, 3.1.3.104), encoded by lrn:CMV25_05740 or erm:EYR00_04730 or tdf:H9L22_12865.
- 3-4-dihydroxy-2-butanone4-phosphate + 4--1-D-Ribitylamino-5-aminouracil => 2 H2O + Phosphate + H+ + 6-7-Dimethyl-8--1-D-ribityllumazine in the cytosol. 5-amino-6-(D-ribitylamino)uracil butanedionetransferase (EC 2.5.1.78), encoded by cdi:DIP1316.
- 2 6-7-Dimethyl-8--1-D-ribityllumazine + H+ => Riboflavin + 4--1-D-Ribitylamino-5-aminouracil in the cytosol. 6,7-Dimethyl-8-(1-D-ribityl)lumazine:6,7-dimethyl-8-(1-D-ribityl) (EC 2.5.1.9), encoded by cdp:CD241_1248.
- ATP + Riboflavin <=> ADP + FMN in the cytosol. ATP:riboflavin 5'-phosphotransferase (EC 2.7.1.26), encoded by cdi:DIP1470 or sbr:SY1_23010.
- FMN + H2O => Phosphate + H+ + Riboflavin in the cytosol. Fmn Hydrolase (EC 3.1.3.-, 3.1.3.102, 3.1.3.2), encoded by lrn:CMV25_05740 or erm:EYR00_04730.
- ATP + FMN => PPi + FAD in the cytosol. ATP:FMN adenylyltransferase (EC 2.7.7.2), encoded by cdi:DIP1470 or sbr:SY1_23010.
- D-Ribulose5-phosphate => Formate + H+ + 3-4-dihydroxy-2-butanone4-phosphate in the cytosol. 3,4-Dihydroxy-2-butanone 4-phosphate synthase (EC 4.1.99.12), encoded by cdr:CDHC03_1220.
- 3 H2O + GTP => 2,5-Diamino-6-(5'-phosphoribosylamino)-4-pyrimidineone + PPi + Formate + 3 H+ in the cytosol. GTP 7,8-8,9-dihydrolase (diphosphate-forming) (EC 3.5.4.25), encoded by cdr:CDHC03_1220.
- H2O + H+ + 2,5-Diamino-6-(5'-phosphoribosylamino)-4-pyrimidineone => 5-Amino-6--5-phosphoribosylaminouracil + NH3 in the cytosol. 2,5-Diamino-6-hydroxy-4-(5-phosphoribosylamino)-pyrimidine 2-aminohydrolase (EC 3.5.4.26), encoded by cdip:ERS451417_01319.
- NADP + 5-Amino-6--5-phosphoribitylaminouracil <=> NADPH + H+ + 5-Amino-6--5-phosphoribosylaminouracil in the cytosol. 5-Amino-6-(5-Phosphoribitylamino)Uracil:Nadp+ 1'-Oxidoreductase (EC 1.1.1.193), encoded by cdip:ERS451417_01319 or sco:SCO6058.

Subsystem: Riboflavin metabolism